Pathway: Steroid degradation - Staphylococcus aureus subsp. aureus ST228/18341 (MRSA)
KEGG pathway saux00984
Organism: Staphylococcus aureus subsp. aureus ST228/18341 (MRSA) (Prokaryotes > Bacteria > Bacilli > Staphylococcus)
Genes are placed on KEGG's reference pathway by orthology. The organism may not use every step.
Class: Metabolism > Xenobiotics biodegradation and metabolism

Reactions:
* 3-[(3aS,4S,5R,7aS)-5-Hydroxy-7a-methyl-1-oxooctahydro-1H-inden-4-yl]-3-oxopropanoyl-CoA => Acetyl-CoA + (3aS,4S,5R,7aS)-5-Hydroxy-7a-methyl-1-oxooctahydro-1H-indene-4-carboxyl-CoA. 3-[(3aS,4S,5R,7aS)-5-Hydroxy-7a-methyl-1-oxooctahydro-1H-inden-4-yl]-3-oxopropanoyl-CoA + CoA <=> (3aS,4S,5R,7aS)-5-Hydroxy-7a-methyl-1-oxooctahydro-1H-indene-4-carboxyl-CoA + Acetyl-CoA (R13479, EC 2.3.1.16). Catalysed by acetyl-CoA acyltransferase: SAI6T6_1001760.
* 9-Carboxy-6-methyl-3,7-dioxononanoyl-CoA => Acetyl-CoA + 7-Carboxy-4-methyl-5-oxoheptanoyl-CoA. 9-Carboxy-6-methyl-3,7-dioxononanoyl-CoA + CoA <=> 7-Carboxy-4-methyl-5-oxoheptanoyl-CoA + Acetyl-CoA (R13483, EC 2.3.1.16). Catalysed by acetyl-CoA acyltransferase: SAI6T6_1001760.
* 3,24-Dioxocholest-4-en-26-oyl-CoA => Propanoyl-CoA + 3-Oxochol-4-en-24-oyl-CoA. 3,24-Dioxocholest-4-en-26-oyl-CoA + CoA <=> 3-Oxochol-4-en-24-oyl-CoA + Propanoyl-CoA (R13467, EC 2.3.1.16). Catalysed by acetyl-CoA acyltransferase: SAI6T6_1001760.
* 3,22-Dioxochol-4-en-24-oyl-CoA => Acetyl-CoA + 3-Oxopregnene-20-carboxyl-CoA. 3,22-Dioxochol-4-en-24-oyl-CoA + CoA <=> 3-Oxopregnene-20-carboxyl-CoA + Acetyl-CoA (R13471, EC 2.3.1.16). Catalysed by acetyl-CoA acyltransferase: SAI6T6_1001760.
